One subsystem of NT5021 (franciscozorrilla/melanie_screen_GEMs), a genome-scale metabolic model of an organism or community that the file does not name: 36 reactions and 15 genes.
The model file names no subsystems; reactions are grouped by the subsystem or pathway that their identifiers have in BiGG, VMH, KEGG or MetaCyc, so a group may be only a fragment of its pathway.

reaction | equation | compartment | EC | gene rule | PMID
Acetaldehyde reversible transport | Acetaldehyde [extracellular space] <-> Acetaldehyde [cytosol] | several | - | none (spontaneous) | -
N-acetyl-D-mannosamine transport via PTS | Phosphoenolpyruvate [cytosol] + N-Acetyl-D-mannosamine [extracellular space] -> N-Acetyl-D-mannosamine 6-phosphate [cytosol] + Pyruvate [cytosol] | several | - | NZ_AP021898_1_1945 | -
N-acetylneuraminate proton symport | N-Acetylneuraminate [extracellular space] + H+ [extracellular space] -> N-Acetylneuraminate [cytosol] + H+ [cytosol] | several | - | - | -
L alanine reversible transport via proton symport | L-Alanine [extracellular space] + H+ [extracellular space] <-> L-Alanine [cytosol] + H+ [cytosol] | several | - | NZ_AP021898_1_44 | -
Alanine-Sodium symporter | L-Alanine [extracellular space] + Sodium [extracellular space] -> L-Alanine [cytosol] + Sodium [cytosol] | several | - | NZ_AP021898_1_44 | -
D arabinose reversible transport | D Arabinose [extracellular space] <-> D Arabinose [cytosol] | several | - | - | -
L arganine reversible transport via proton symport | L-Arginine [extracellular space] + H+ [extracellular space] -> L-Arginine [cytosol] + H+ [cytosol] | several | - | NZ_AP021898_1_987 | -
Butyrate transport via proton symport, reversible | Butyrate (n-C4:0) [extracellular space] + H+ [extracellular space] <-> Butyrate (n-C4:0) [cytosol] + H+ [cytosol] | several | - | - | -
Benzoate transport (diffusion) | Benzoate [extracellular space] <-> Benzoate [cytosol] | several | - | none (spontaneous) | -
Choline transport via proton symport | Choline [extracellular space] + H+ [extracellular space] <-> Choline [cytosol] + H+ [cytosol] | several | - | - | -
CO2 transporter via diffusion | CO2 [extracellular space] <-> CO2 [cytosol] | several | - | none (spontaneous) | -
Deoxyribose transport via ABC system | ATP [cytosol] + H2O [cytosol] + Deoxyribose [extracellular space] -> ADP [cytosol] + H+ [cytosol] + Phosphate [cytosol] + Deoxyribose [cytosol] | several | - | NZ_AP021898_1_2287 | -
Ethanolamine transport via diffusion  extracellular | Ethanolamine [extracellular space] <-> Ethanolamine [cytosol] | several | - | - | -
Fructose transport via PEP:Pyr PTS (f6p generating) | Phosphoenolpyruvate [cytosol] + D-Fructose [extracellular space] -> D-Fructose 6-phosphate [cytosol] + Pyruvate [cytosol] | several | - | NZ_AP021898_1_1945 | -
L-fucose transport via proton symport | L-Fucose [extracellular space] + H+ [extracellular space] <-> L-Fucose [cytosol] + H+ [cytosol] | several | - | NZ_AP021898_1_2020 | -
D-glucose transport in via proton symport | D-Glucose [extracellular space] + H+ [extracellular space] -> D-Glucose [cytosol] + H+ [cytosol] | several | - | NZ_AP021898_1_468 | -
Glycolate transport via proton symport, reversible | Glycolate [extracellular space] + H+ [extracellular space] <-> Glycolate [cytosol] + H+ [cytosol] | several | - | - | -
Glycine reversible transport via proton symport | Glycine [extracellular space] + H+ [extracellular space] <-> Glycine [cytosol] + H+ [cytosol] | several | - | NZ_AP021898_1_44 | -
H2O transport via diffusion | H2O [extracellular space] <-> H2O [cytosol] | several | - | none (spontaneous) | -
H2St | Hydrogen sulfide [extracellular space] <-> Hydrogen sulfide [cytosol] | several | - | none (spontaneous) | -
Potassium reversible transport  via proton symport | H+ [extracellular space] + Potassium [extracellular space] -> H+ [cytosol] + Potassium [cytosol] | several | - | NZ_AP021898_1_1394 or NZ_AP021898_1_897 or NZ_AP021898_1_898 or (NZ_AP021898_1_897 and NZ_AP021898_1_898) | -
Lactose transport via proton symport | H+ [extracellular space] + Lactose [extracellular space] <-> H+ [cytosol] + Lactose [cytosol] | several | - | - | -
L lactate reversible transport via proton symport | H+ [extracellular space] + L-Lactate [extracellular space] <-> H+ [cytosol] + L-Lactate [cytosol] | several | - | - | -
Sodium proton antiporter  HNA is 11 | Sodium [cytosol] + H+ [extracellular space] -> H+ [cytosol] + Sodium [extracellular space] | several | - | NZ_AP021898_1_1363 | -
Ammonia reversible transport | Ammonium [extracellular space] <-> Ammonium [cytosol] | several | - | none (spontaneous) | -
O2 transport  diffusion | O2 [extracellular space] <-> O2 [cytosol] | several | - | none (spontaneous) | -
Phosphate reversible transport via symport | H+ [extracellular space] + Phosphate [extracellular space] <-> H+ [cytosol] + Phosphate [cytosol] | several | - | NZ_AP021898_1_1482 or NZ_AP021898_1_1821 or NZ_AP021898_1_843 | -
L proline reversible transport via proton symport | H+ [extracellular space] + L-Proline [extracellular space] <-> H+ [cytosol] + L-Proline [cytosol] | several | - | NZ_AP021898_1_182 | -
Na+/Proline-L symporter | Sodium [extracellular space] + L-Proline [extracellular space] -> Sodium [cytosol] + L-Proline [cytosol] | several | - | NZ_AP021898_1_182 | -
Putrescine/ornithine antiporter | Ornithine [cytosol] + Putrescine [extracellular space] <-> Putrescine [cytosol] + Ornithine [extracellular space] | several | - | - | -
Pyridoxine transport via diffusion | Pyridoxine [extracellular space] <-> Pyridoxine [cytosol] | several | - | - | -
SO4t4 2 | 2 Sodium [extracellular space] + Sulfate [extracellular space] -> 2 Sodium [cytosol] + Sulfate [cytosol] | several | - | NZ_AP021898_1_941 | -
Spermidine transport out via proton antiport | Spermidine [cytosol] + H+ [extracellular space] -> H+ [cytosol] + Spermidine [extracellular space] | several | - | - | -
L sorbose reversible transport | L Sorbose [extracellular space] <-> L Sorbose [cytosol] | several | - | - | -
Uracil transport via facilated diffusion | Uracil [extracellular space] <-> Uracil [cytosol] | several | - | - | -
Xanthosine transport in via proton symport | H+ [extracellular space] + Xanthosine [extracellular space] <-> H+ [cytosol] + Xanthosine [cytosol] | several | - | - | -

Genes: NZ_AP021898_1_1945, NZ_AP021898_1_44, NZ_AP021898_1_987, NZ_AP021898_1_2287, NZ_AP021898_1_2020, NZ_AP021898_1_468, NZ_AP021898_1_1394, NZ_AP021898_1_897, NZ_AP021898_1_898, NZ_AP021898_1_1363, NZ_AP021898_1_1482, NZ_AP021898_1_1821, NZ_AP021898_1_843, NZ_AP021898_1_182, NZ_AP021898_1_941

Subsystem: Transport, extracellular